Cell Wall/Membrane/Envelope Metabolism in an organism or community that the file does not name
Subsystem of SRR9220222.asm1 (Gibbons-Lab/2021_microbiome_course_data), a genome-scale metabolic model of an organism or community that the file does not name. It holds 3 reactions and 3 genes.
The model file names no subsystems; reactions are grouped by the subsystem or pathway that their identifiers have in BiGG, VMH, KEGG or MetaCyc, so a group may be only a fragment of its pathway.

1. Myo-inositol 1-phosphatase
   H2O + 1D-myo-Inositol 1-phosphate → Myo-Inositol + Phosphate  (cytosol)
   Genes: k141_311_12

2. UDP-N-acetylglucosamine diphosphorylase
   N-Acetyl-D-glucosamine 1-phosphate + UTP + H+ → Diphosphate + UDP-N-acetyl-D-glucosamine  (cytosol)
   Genes: k141_25_17

3. UDP-N-acetylglucosamine 1-carboxyvinyltransferase
   Phosphoenolpyruvate + UDP-N-acetyl-D-glucosamine → Phosphate + UDP-N-acetyl-3-O-(1-carboxyvinyl)-D-glucosamine  (cytosol)
   Genes: k141_86_34

Genes: k141_311_12, k141_86_34, k141_25_17